Path2Models BMID000000142565: Thiamine metabolism
Organism: Stanieria cyanosphaera (strain ATCC 29371 / PCC 7437)
9 reactions and 9 genes.
The model assigns no subsystems; reactions are grouped by the KEGG pathway of their KEGG reaction, so a group may be only a fragment of its pathway. Arrows are two-way because the pipeline did not curate directions.

1. Thiamin hydrolase (MNXR59331_i), EC 3.5.99.2
   H2O + Thiamine <=> H(+) + 4-amino-5-hydroxymethyl-2-methylpyrimidine + 5-(2-hydroxyethyl)-4-methylthiazole  (intracellular)
   Genes: Sta7437_1947

2. R03472 (MNXR15334_i)
   4-amino-5-hydroxymethyl-2-methylpyrimidine <=> 5-amino-1-(5-phosphonato-D-ribosyl)imidazol-3-ium  (intracellular)
   Genes: Sta7437_4249

3. ATP:4-amino-5-hydroxymethyl-2-methylpyrimidine 5-phosphotransferase (MNXR2985_i), EC 2.7.1.49
   H(+) + ADP + 4-amino-2-methyl-5-phosphonatomethylpyrimidine(2-) <=> ATP + 4-amino-5-hydroxymethyl-2-methylpyrimidine  (intracellular)
   Genes: Sta7437_3013

4. L-cysteine:[ThiI] sulfurtransferase (MNXR48815_i), EC 2.8.1.7
   L-cysteine zwitterion + [Enzyme]-cysteine <=> L-alanine zwitterion + [Enzyme]-S-sulfanylcysteine  (intracellular)
   Genes: Sta7437_1297 or Sta7437_2277 or Sta7437_3560

5. ATP:4-amino-2-methyl-5-phosphomethylpyrimidine phosphotransferase (MNXR55840_i), EC 2.7.4.7
   2-Methyl-4-amino-5-hydroxymethylpyrimidine diphosphate + ADP <=> ATP + 4-amino-2-methyl-5-phosphonatomethylpyrimidine(2-)  (intracellular)
   Genes: Sta7437_3013

6. 2-methyl-4-amino-5-hydroxymethylpyrimidine-diphosphate:4-methyl-5-(2-phosphoethyl)-thiazole 2-methyl-4-aminopyridine-5-methenyltransferase (MNXR55960_i), EC 2.5.1.3
   H(+) + 2-Methyl-4-amino-5-hydroxymethylpyrimidine diphosphate + 4-methyl-5-(2-phosphonatooxyethyl)thiazole(2-) <=> diphosphate(3-) + thiamine(1+) monophosphate(2-)  (intracellular)
   Genes: Sta7437_1858

7. ATP:thiamin-phosphate phosphotransferase (MNXR55959_i), EC 2.7.4.16
   ATP + thiamine(1+) monophosphate(2-) <=> ADP + Thiamine diphosphate  (intracellular)
   Genes: Sta7437_4153

8. Thiamin diphosphate phosphohydrolase (MNXR55934_i), EC 3.6.1.15
   H2O + Thiamine diphosphate <=> H(+) + thiamine(1+) monophosphate(2-) + phosphate  (intracellular)
   Genes: Sta7437_4153

9. 1-Deoxy-D-xylulose-5-phosphate pyruvate-lyase (carboxylating) (MNXR1819_i), EC 2.2.1.7
   H(+) + pyruvate + D-glyceraldehyde 3-phosphate <=> CO(2) + 1-deoxy-D-xylulose 5-phosphate(2-)  (intracellular)
   Genes: Sta7437_3224